Folate metabolism in Salmonella enterica subsp enterica serovar Enteritidis str CDC 2010K 1455
Subsystem of AGORA2 Salmonella enterica subsp enterica serovar Enteritidis str CDC 2010K 1455, a genome-scale metabolic model of Salmonella enterica subsp enterica serovar Enteritidis str CDC 2010K 1455, version 2.01. It holds 23 reactions and 18 genes.

reaction | equation | compartment | EC | gene rule | PMID
ADCS: 4-amino-4-deoxychorismate synthase | chorismate + L-glutamine -> 4-amino-4-deoxychorismate + L-glutamate | cytosol | 2.6.1.85 | 886724.3.1318_21.peg or 886724.3.2044_22.peg | -
ADCL: 4-aminobenzoate synthase | 4-amino-4-deoxychorismate -> 4-Aminobenzoate + H+ + Pyruvate | cytosol | 4.1.3.38 | 886724.3.3938.peg | -
DHPS: dihydropteroate synthase | 2-Amino-4-hydroxy-6-hydroxymethyl-7,8-dihydropteridine + 4-Aminobenzoate -> Dihydropteroate + H2O | cytosol | 2.5.1.15 | SEEE1455_RS34235 | -
DHFS: dihydrofolate synthase | ATP + Dihydropteroate + L-glutamate -> ADP + 7,8-Dihydrofolate + H+ + phosphate | cytosol | 6.3.2.12 | 886724.3.3692_11_19.peg | -
DHFOR2: dihydrofolate reductase | 7,8-Dihydrofolate + NADP+ <-> Folate + NADPH | cytosol | 1.5.1.3 | SEEE1455_RS25945 | -
DHFR: Dihydrofolate Reductase | 7,8-Dihydrofolate + H+ + NADPH <-> NADP+ + 5,6,7,8-Tetrahydrofolate | cytosol | 1.5.1.3 | 886724.3.426_12.peg | -
FPGS_tm: TetrahydrofolateL-glutamate gamma-ligase (ADP-forming) | ATP + L-glutamate + 5,6,7,8-Tetrahydrofolate -> ADP + H+ + phosphate + Tetrahydrofolyl-[Glu](2) | cytosol | 6.3.2.17 | 886724.3.3692_11_19.peg | -
FOLD3: dihydropteroate synthase | 2-Amino-4-hydroxy-6-hydroxymethyl-7,8-dihydropteridine diphosphate + 4-Aminobenzoate -> Dihydropteroate + Diphosphate | cytosol | 2.5.1.15 | 886724.3.2218.peg | -
FPGS7: Folylpolyglutamate Synthetase (10Fthf) | 10-Formyltetrahydrofolate + ATP + 4 L-glutamate -> 10-formyltetrahydrofolate-[Glu](5) + ADP + 3 H2O + H+ + phosphate | cytosol | 6.3.2.17 | SEEE1455_RS41010 and SEEE1455_RS41010 | -
DAPMDH: Meso-diaminopimelate D-dehydrogenase | meso-2,6-Diaminoheptanedioate + H2O + NADP+ <-> H+ + L-2-Amino-6-oxopimelate + NADPH + Ammonium | cytosol | 1.4.1.16 | 886724.3.2512.peg or 886724.3.3687.peg | -
DNTPPA: Dihydroneopterin triphosphate pyrophosphatase | 7,8-dihydroneopterin 3-triphosphate(4-) + H2O -> Dihydroneopterin monophosphate + H+ + Diphosphate | cytosol | 3.6.1.- | - | -
DNMPPA: Dihydroneopterin monophosphate dephosphorylase | Dihydroneopterin monophosphate + H2O -> Dihydroneopterin + phosphate | cytosol | 3.6.1.- | - | -
DHNPA: dihydroneopterin aldolase | Dihydroneopterin -> 2-Amino-4-hydroxy-6-hydroxymethyl-7,8-dihydropteridine + glycolaldehyde | cytosol | 4.1.2.25 | 886724.3.2301_7.peg | -
HPPK: 2-amino-4-hydroxy-6-hydroxymethyldihydropteridine diphosphokinase | 2-Amino-4-hydroxy-6-hydroxymethyl-7,8-dihydropteridine + ATP -> 2-Amino-4-hydroxy-6-hydroxymethyl-7,8-dihydropteridine diphosphate + AMP + H+ | cytosol | 2.7.6.3 | 886724.3.319.peg | -
FTHFCL: 5-Formethyltetrahydrofolate Cyclo-Ligase | 5-formyltetrahydrofolate(2-) + ATP -> ADP + 5,10-Methenyltetrahydrofolate + phosphate | cytosol | 6.3.3.2 | SEEE1455_RS35370 | -
MTHFC: Methenyltetrahydrofolate Cyclohydrolase | H2O + 5,10-Methenyltetrahydrofolate <-> 10-Formyltetrahydrofolate + H+ | cytosol | 3.5.4.9 | SEEE1455_RS44390 and SEEE1455_RS44390 | -
FTHFD: formyltetrahydrofolate deformylase | 10-Formyltetrahydrofolate + H2O -> Formate + H+ + 5,6,7,8-Tetrahydrofolate | cytosol | 3.5.1.10 | SEEE1455_RS28930 | -
MTHFD: Methylenetetrahydrofolate Dehydrogenase (NADP) | 5,10-Methylenetetrahydrofolate + NADP+ <-> 5,10-Methenyltetrahydrofolate + NADPH | cytosol | 1.5.1.5 | SEEE1455_RS44390 and SEEE1455_RS44390 | -
METFR: methylenetetrahydrofolate reductase NADPH2 | 5-Methyltetrahydrofolate + NADP+ <-> 2 H+ + 5,10-Methylenetetrahydrofolate + NADPH | cytosol | 1.5.1.20 | SEEE1455_RS42985 | -
r0120: GTP 7, 8-8, 9-Dihydrolase | GTP + H2O -> Formamidopyrimidine nucleoside triphosphate | cytosol | 3.5.4.16 | SEEE1455_RS38325 | -
r0775: Formamidopyrimidine Nucleoside Triphosphate 7, 8-8, 9-Dihydrolase | Formamidopyrimidine nucleoside triphosphate + H2O -> 2,5-Diaminopyrimidine nucleoside triphosphate + Formate + H+ | cytosol | 3.5.4.16 | SEEE1455_RS38325 | -
r0777: GTP 7, 8-8, 9-Dihydrolase | 2,5-Diaminopyrimidine nucleoside triphosphate -> 2,5-Diamino-6-(5-triphosphoryl-3,4-trihydroxy-2-oxopentyl)- amino-4-oxopyrimidine | cytosol | 3.5.4.16 | SEEE1455_RS38325 | -
r0708: 2-Amino-4-Hydroxy-6- (Erythro-1, 2, 3-Trihydroxypropyl) Dihydropteridine Triphosphate 7, 8-8, 9-Dihydrolase | 7,8-dihydroneopterin 3-triphosphate(4-) + H2O -> 2,5-Diamino-6-(5-triphosphoryl-3,4-trihydroxy-2-oxopentyl)- amino-4-oxopyrimidine | cytosol | 3.5.4.16 | SEEE1455_RS38325 | -

Genes: 886724.3.3938.peg, 886724.3.1318_21.peg, 886724.3.2044_22.peg, 886724.3.2512.peg, 886724.3.3687.peg, SEEE1455_RS25945, 886724.3.426_12.peg, 886724.3.3692_11_19.peg, 886724.3.2301_7.peg, SEEE1455_RS34235, 886724.3.2218.peg, SEEE1455_RS41010, SEEE1455_RS35370, SEEE1455_RS28930, 886724.3.319.peg, SEEE1455_RS42985, SEEE1455_RS44390, SEEE1455_RS38325